Coprococcus_catus_GD/7_SEED_model (LuisSoares/MMinte): Glycerophospholipid metabolism
Organism: Pseudocoprococcus catus GD/7
8 reactions and 15 genes.
The model file names no subsystems; reactions are grouped by the subsystem or pathway that their identifiers have in BiGG, VMH, KEGG or MetaCyc, so a group may be only a fragment of its pathway.

reaction | equation | compartment | EC | gene rule | PMID
rxn00758_c0: sn-Glycero-3-phosphocholine glycerophosphohydrolase | H2O + Glycerophosphocholine → H+ + Glycerol-3-phosphate + Choline | cytosol_0 | 3.1.4.2, 3.1.4.46 | fig|717962.3.peg.392 or fig|717962.3.peg.1895 or RefSeq.717962.3.FP929038.CDS.622511.623233.fwd or RefSeq.717962.3.FP929038.CDS.2045151.2045978.fwd | -
rxn00612_c0: sn-Glycerol-3-phosphate:NADP+ 2-oxidoreductase | NADP + Glycerol-3-phosphate ⇌ NADPH + H+ + Glycerone-phosphate | cytosol_0 | 1.1.1.94 | fig|717962.3.peg.2409 or fig|717962.3.peg.2409 | -
rxn00611_c0: sn-Glycerol-3-phosphate:NAD+ 2-oxidoreductase | NAD + Glycerol-3-phosphate ⇌ NADH + H+ + Glycerone-phosphate | cytosol_0 | 1.1.1.8, 1.1.1.94 | fig|717962.3.peg.2409 or fig|717962.3.peg.2409 | -
rxn05919_c0: Acyl-CoA:glycerone-phosphate O-acyltransferase | Glycerone-phosphate + Acyl-CoA ⇌ CoA + Acylglycerone phosphate | cytosol_0 | 2.3.1.42 | fig|717962.3.peg.3092 or RefSeq.717962.3.FP929038.CDS.3256953.3257885.fwd | -
rxn00616_c0: sn-Glycerol-3-phosphate:(acceptor) 2-oxidoreductase | FAD + H+ + Glycerol-3-phosphate ⇌ Glycerone-phosphate + FADH2 | cytosol_0 | 1.1.5.3, 1.1.99.5 | RefSeq.717962.3.FP929038.CDS.2543255.2544211.rev or fig|717962.3.peg.806 | -
rxn01479_c0: CTP:ethanolamine-phosphate cytidylyltransferase | CTP + Phosphoethanolamine ⇌ PPi + CDPethanolamine | cytosol_0 | 2.7.7.14 | fig|717962.3.peg.1737 | -
rxn01073_c0: sn-Glycero-3-phosphoethanolamine glycerophosphohydrolase | H2O + Glycerophosphoethanolamine → H+ + Glycerol-3-phosphate + Aminoethanol | cytosol_0 | 3.1.4.2, 3.1.4.46 | fig|717962.3.peg.392 or fig|717962.3.peg.1895 or RefSeq.717962.3.FP929038.CDS.622511.623233.fwd or RefSeq.717962.3.FP929038.CDS.2045151.2045978.fwd | -
rxn00539_c0: ethanolamine ammonia lyase acetaldehyde forming | Aminoethanol → NH3 + Acetaldehyde | cytosol_0 | 4.3.1.7 | fig|717962.3.peg.394 or (RefSeq.717962.3.FP929038.CDS.626066.627079.fwd or fig|717962.3.peg.395) or (fig|717962.3.peg.150 or RefSeq.717962.3.FP929038.CDS.350878.352311.fwd) | -